Vitamin B2 metabolism in Escherichia coli PA48
Subsystem of AGORA2 Escherichia coli PA48, a genome-scale metabolic model of Escherichia coli PA48, version 2.01. It holds 14 reactions and 13 genes.

1. 3,4-Dihydroxy-2-butanone-4-phosphate synthase (DB4PS), EC 4.1.99.12
   D-ribulose 5-phosphate(2-) → 3,4-dihydroxy-2-butanone 4-phosphate + Formate + H+  (cytosol)
   Genes: 1005513.3.3529_6.peg

2. riboflavin synthase (RBFSa), EC 2.5.1.9
   4-(1-D-Ribitylamino)-5-aminouracil + 3,4-dihydroxy-2-butanone 4-phosphate → 6,7-Dimethyl-8-(1-D-ribityl)lumazine + 2 H2O + phosphate  (cytosol)
   Genes: 1005513.3.405_8.peg

3. riboflavin synthase (RBFSb), EC 2.5.1.9
   2 6,7-Dimethyl-8-(1-D-ribityl)lumazine → 4-(1-D-Ribitylamino)-5-aminouracil + Riboflavin  (cytosol)
   Genes: 1005513.3.1908_10.peg

4. Riboflavin Kinase (RBFK), EC 2.7.1.26
   ATP + Riboflavin → ADP + FMN + H+  (cytosol)
   Genes: 1005513.3.4934_19_17.peg

5. FMN Adenylyltransferase (FMNAT), EC 2.7.7.2
   ATP + FMN + H+ → FAD + Diphosphate  (cytosol)
   Genes: 1005513.3.4934_19_17.peg

6. FMN reductase (FMNRx), EC 1.5.1.29
   FMN + H+ + NADH → Reduced FMN + NAD+  (cytosol)
   Genes: BC52_RS19515

7. diaminohydroxyphosphoribosylaminopryrimidine deaminase (25drapp) (DHPPDA2), EC 3.5.4.26
   2,5-Diamino-6-(ribosylamino)-4-(3H)-pyrimidinone 5-phosphate + H2O + H+ → 5-Amino-6-(5-phosphoribosylamino)uracil + Ammonium  (cytosol)
   Genes: 1005513.3.404_2_5.peg

8. 5-amino-6-(5-phosphoribosylamino)uracil reductase (APRAUR), EC 1.1.1.193
   5-Amino-6-(5-phosphoribosylamino)uracil + H+ + NADPH → 5-Amino-6-(5-phosphoribitylamino)uracil + NADP+  (cytosol)
   Genes: 1005513.3.404_2_5.peg

9. pyrimidine phosphatase (PMDPHT), EC 3.1.3.-
   5-Amino-6-(5-phosphoribitylamino)uracil + H2O → 4-(1-D-Ribitylamino)-5-aminouracil + phosphate  (cytosol)

10. Ferroxidase (FERO), EC 1.16.3.1
   4 Fe2+ + 4 H+ + O2 → 4 Fe3+ + 2 H2O  (cytosol)
   Genes: BC52_RS20160

11. GTP cyclohydrolase II (GTPCII), EC 3.5.4.25
   GTP + 3 H2O → 2,5-Diamino-6-hydroxy-4-(5-phosphoribosylamino)-pyrimidine + Formate + 2 H+ + Diphosphate  (cytosol)
   Genes: 1005513.3.1557.peg

12. diaminohydroxyphosphoribosylaminopyrimidine deaminase (DHPPDA), EC 3.5.4.26
   2,5-Diamino-6-hydroxy-4-(5-phosphoribosylamino)-pyrimidine + H2O + H+ → 5-Amino-6-(5-phosphoribosylamino)uracil + Ammonium  (cytosol)
   Genes: BC52_RS21895 and BC52_RS21895

13. GTP diphosphokinase (GTPDPK), EC 2.7.6.5
   ATP + GTP → AMP + Guanosine 3-diphosphate 5-triphosphate + H+  (cytosol)
   Genes: BC52_RS09095 or BC52_RS05345

14. 5-Nucleotidase (dTMP) (NTD5_a), EC 3.1.3.35, 3.1.3.5, 3.1.3.89
   H2O + NMN → phosphate + N-Ribosylnicotinamide  (cytosol)
   Genes: BC52_RS21560 or BC52_RS03030